bin_006 (David-Lee86/min-com-choc): lipid IVA biosynthesis (P. putida)
Organism: an organism or community that the file does not name
6 reactions and 7 genes.

1. RXN-20789
   UDP-N-acetyl-α-D-glucosamine + a (3R)-3-hydroxydecanoyl-[acp] => UDP-3-O-[(3R)-3-hydroxydecanoyl]-N-acetyl-α-D-glucosamine + a soluble [acyl-carrier protein]  (cytosol)
   Genes: bin_006_contig64_403233_404021_+

2. RXN-20788
   UDP-3-O-[(3R)-3-hydroxydecanoyl]-N-acetyl-α-D-glucosamine + H2O => UDP-3-O-[(3R)-3-hydroxydecanoyl]-α-D-glucosamine + acetate  (cytosol)
   Genes: bin_006_contig64_330279_331196_+

3. RXN-20787
   a (3R)-3-hydroxydodecanoyl-[acp] + UDP-3-O-[(3R)-3-hydroxydecanoyl]-α-D-glucosamine => UDP-2-N-[(3R)-3-hydroxydodecanoyl]-3-O-[(3R)-3-hydroxydecanoyl]-α-D-glucosamine + a soluble [acyl-carrier protein] + H+  (cytosol)
   Genes: bin_006_contig64_401584_402609_+

4. RXN-20786
   UDP-2-N-[(3R)-3-hydroxydodecanoyl]-3-O-[(3R)-3-hydroxydecanoyl]-α-D-glucosamine + H2O => lipid X (P. putida) + UMP + 2 H+  (cytosol)
   Genes: bin_006_contig33_115703_116749_-

5. RXN-20785
   lipid X (P. putida) + UDP-2-N-[(3R)-3-hydroxydodecanoyl]-3-O-[(3R)-3-hydroxydecanoyl]-α-D-glucosamine => lipid A disaccharide (P. putida) + UDP + H+  (cytosol)
   Genes: bin_006_contig64_404025_405170_+

6. RXN-20784
   lipid A disaccharide (P. putida) + ATP => lipid IVA (P. putida) + ADP + H+  (cytosol)
   Genes: (bin_006_contig33_329192_329602_+) or (bin_006_contig33_329614_329844_+)

Genes: bin_006_contig33_329192_329602_+, bin_006_contig33_329614_329844_+, bin_006_contig64_401584_402609_+, bin_006_contig33_115703_116749_-, bin_006_contig64_404025_405170_+, bin_006_contig64_403233_404021_+, bin_006_contig64_330279_331196_+